Pyruvate metabolism - Bacillus sp. BS34A
KEGG pathway bacl00620
Organism: Bacillus sp. BS34A (Prokaryotes > Bacteria > Bacilli > Bacillus)
Projected from a reference pathway through KEGG orthologs, so not all of it need apply to this organism.
Class: Metabolism > Carbohydrate metabolism

[Pyruvate oxidation, pyruvate => acetyl-CoA (module M00307, complete in this genome)]
1. Pyruvate + Thiamin diphosphate => 2-(alpha-Hydroxyethyl)thiamine diphosphate. Pyruvate + Thiamin diphosphate <=> 2-(alpha-Hydroxyethyl)thiamine diphosphate + CO2 (R00014, EC 1.2.4.1). Catalysed by pyruvate dehydrogenase E1 component subunit alpha: pdhA (BS34A_16180); pyruvate dehydrogenase E1 component subunit beta: pdhB (BS34A_16190).
2. 2-(alpha-Hydroxyethyl)thiamine diphosphate + Enzyme N6-(lipoyl)lysine <=> [Dihydrolipoyllysine-residue acetyltransferase] S-acetyldihydrolipoyllysine + Thiamin diphosphate (R03270, EC 1.2.4.1). Catalysed by pyruvate dehydrogenase E1 component subunit alpha: pdhA; pyruvate dehydrogenase E1 component subunit beta: pdhB.
3. [Dihydrolipoyllysine-residue acetyltransferase] S-acetyldihydrolipoyllysine <=> Acetyl-CoA + Enzyme N6-(dihydrolipoyl)lysine. Acetyl-CoA + Enzyme N6-(dihydrolipoyl)lysine <=> CoA + [Dihydrolipoyllysine-residue acetyltransferase] S-acetyldihydrolipoyllysine (R02569, EC 2.3.1.12). Catalysed by pyruvate dehydrogenase E2 component (dihydrolipoyllysine-residue acetyltransferase): acoC (BS34A_09050), pdhC (BS34A_16200).
  Alternative to steps 1-3: Pyruvate => Acetyl-CoA. Pyruvate + CoA + NAD+ <=> Acetyl-CoA + CO2 + NADH + H+ (R00209, EC 1.2.1.104). Catalysed by pyruvate dehydrogenase E1 component subunit alpha: pdhA; pyruvate dehydrogenase E1 component subunit beta: pdhB; dihydrolipoyl dehydrogenase: lpdV (BS34A_26420), pdhD (BS34A_16210), acoL (BS34A_09060); pyruvate dehydrogenase E2 component (dihydrolipoyllysine-residue acetyltransferase): acoC, pdhC.
4. Enzyme N6-(dihydrolipoyl)lysine <=> Enzyme N6-(lipoyl)lysine. Enzyme N6-(dihydrolipoyl)lysine + NAD+ <=> Enzyme N6-(lipoyl)lysine + NADH + H+ (R07618, EC 1.8.1.4). Catalysed by dihydrolipoyl dehydrogenase: lpdV, pdhD, acoL.

[Phosphate acetyltransferase-acetate kinase pathway, acetyl-CoA => acetate (module M00579, complete in this genome)]
1. Acetyl-CoA <=> Acetyl phosphate. Acetyl-CoA + Orthophosphate <=> CoA + Acetyl phosphate (R00230, EC 2.3.1.8). Catalysed by phosphate acetyltransferase: eutD (BS34A_40840).
2. Acetyl phosphate <=> Acetate. ATP + Acetate <=> ADP + Acetyl phosphate (R00315, EC 2.7.2.1). Catalysed by acetate kinase: ackA (BS34A_32120).

[Further reactions]
  Oxaloacetate <=> (S)-Malate. (S)-Malate + NAD+ <=> Oxaloacetate + NADH + H+ (R00342, EC 1.1.1.37). Catalysed by malate dehydrogenase: mdh (BS34A_31750).
  Phosphoenolpyruvate => Pyruvate. ATP + Pyruvate <=> ADP + Phosphoenolpyruvate (R00200, EC 2.7.1.40). Catalysed by pyruvate kinase: pyk (BS34A_31810).
  Pyruvate => Acetyl phosphate. Pyruvate + Orthophosphate + Oxygen <=> Acetyl phosphate + Hydrogen peroxide + CO2 (R00207, EC 1.2.3.3). Catalysed by pyruvate oxidase: ydaP (BS34A_04970).
  Acetyl phosphate => Acetate. Acetyl phosphate + H2O <=> Acetate + Orthophosphate (R00317, EC 3.6.1.7). Catalysed by acylphosphatase: yflL (BS34A_08620).
  Acetate <=> Acetyl adenylate. ATP + Acetate <=> Diphosphate + Acetyl adenylate (R00316, EC 6.2.1.1). Catalysed by acetyl-CoA synthetase: ytcI (BS34A_32210), acsA (BS34A_32350).
  Acetyl adenylate <=> Acetyl-CoA. Acetyl adenylate + CoA <=> AMP + Acetyl-CoA (R00236, EC 6.2.1.1). Catalysed by acetyl-CoA synthetase: ytcI, acsA.
  Acetyl-CoA => Acetoacetyl-CoA. 2 Acetyl-CoA <=> CoA + Acetoacetyl-CoA (R00238, EC 2.3.1.9). Catalysed by acetyl-CoA C-acetyltransferase: mmgA (BS34A_26530), yhfS (BS34A_11490).
  (S)-Malate <=> Pyruvate. (S)-Malate + NAD+ <=> Pyruvate + CO2 + NADH + H+ (R00214, EC 1.1.1.38). Catalysed by malate dehydrogenase (oxaloacetate-decarboxylating): malS (BS34A_32540), ywkA (BS34A_40200), ytsJ (BS34A_31850), mleA (BS34A_25880).
  Pyruvate => Oxaloacetate. ATP + Pyruvate + HCO3- <=> ADP + Orthophosphate + Oxaloacetate (R00344, EC 6.4.1.1). Catalysed by pyruvate carboxylase: pycA (BS34A_16460).
  Acetyl-CoA => Malonyl-CoA. ATP + Acetyl-CoA + HCO3- <=> ADP + Orthophosphate + Malonyl-CoA (R00742, EC 6.4.1.2). Catalysed by acetyl-CoA carboxylase, biotin carboxylase subunit: yngH (BS34A_20210), accC (BS34A_26720); acetyl-CoA carboxylase carboxyl transferase subunit alpha: accA (BS34A_31830); acetyl-CoA carboxylase carboxyl transferase subunit beta: accD (BS34A_31840); acetyl-CoA carboxylase biotin carboxyl carrier protein: yngHB (BS34A_20200), accB (BS34A_26730).
  Acetyl-CoA => alpha-Isopropylmalate. alpha-Isopropylmalate + CoA <=> Acetyl-CoA + 3-Methyl-2-oxobutanoic acid + H2O (R01213, EC 2.3.3.13). Catalysed by 2-isopropylmalate synthase: leuA (BS34A_30850).
  Oxaloacetate <=> Phosphoenolpyruvate. ATP + Oxaloacetate <=> ADP + Phosphoenolpyruvate + CO2 (R00341, EC 4.1.1.49). Catalysed by phosphoenolpyruvate carboxykinase (ATP): pckA (BS34A_33230).
  Phosphoenolpyruvate => Pyruvate. Nucleoside triphosphate + Pyruvate <=> NDP + Phosphoenolpyruvate (R02320, EC 2.7.1.40). Catalysed by pyruvate kinase: pyk.
  (S)-Malate <=> Fumarate. (S)-Malate <=> Fumarate + H2O (R01082, EC 4.2.1.2). Catalysed by fumarate hydratase, class II: fumC (BS34A_36040).
  (S)-Lactate <=> Pyruvate. (S)-Lactate + NAD+ <=> Pyruvate + NADH + H+ (R00703, EC 1.1.1.27). Catalysed by L-lactate dehydrogenase: ldh (BS34A_03600).
  Ethanol <=> Acetaldehyde. Ethanol + NADP+ <=> Acetaldehyde + NADPH + H+ (R00746, EC 1.1.1.2). Catalysed by alcohol dehydrogenase (NADP+): adhA (BS34A_29480).
  Acetaldehyde <=> Acetate. Acetaldehyde + NAD+ + H2O <=> Acetate + NADH + H+ (R00710, EC 1.2.1.3). Catalysed by aldehyde dehydrogenase (NAD+): ywdH (BS34A_41140), aldX (BS34A_43120), aldY (BS34A_42040), dhaS (BS34A_21420).
  Ethanol <=> Acetaldehyde. Ethanol + NAD+ <=> Acetaldehyde + NADH + H+ (R00754, EC 1.1.1.1). Catalysed by S-(hydroxymethyl)glutathione dehydrogenase / alcohol dehydrogenase: adhB (BS34A_29430).
  (R)-S-Lactoylglutathione => (R)-Lactate. (R)-S-Lactoylglutathione + H2O <=> Glutathione + (R)-Lactate (R01736, EC 3.1.2.6). Catalysed by hydroxyacylglutathione hydrolase: pksB_2 (BS34A_27200).
  Methylglyoxal <=> (S)-Lactaldehyde. (S)-Lactaldehyde + NADP+ <=> Methylglyoxal + NADPH + H+ (R02260, EC 1.1.1.283). Catalysed by methylglyoxal/glyoxal reductase: yvgN (BS34A_36460), ytbE (BS34A_31680).
  (R)-S-Lactoylglutathione <=> Methylglyoxal. (R)-S-Lactoylglutathione <=> Glutathione + Methylglyoxal (R02530, EC 4.4.1.5). Catalysed by lactoylglutathione lyase: gloA (BS34A_41560), BS34A_31310, BS34A_44230, BS34A_08150.

[Other genes on the map]
  yvcT (BS34A_37770): 2-ketogluconate reductase [K00090; EC 1.1.1.79, 1.1.1.81, 1.1.1.215]

[Modules complete in this genome]
  Phosphate acetyltransferase-acetate kinase pathway, acetyl-CoA => acetate (M00579)
  Pyruvate oxidation, pyruvate => acetyl-CoA (M00307)
